One subsystem of Path2Models BMID000000140331, a genome-scale metabolic model of Streptobacillus moniliformis (strain ATCC 14647 / DSM 12112 / NCTC 10651 / 9901): 5 reactions and 12 genes.
The model assigns no subsystems; reactions are grouped by the KEGG pathway of their KEGG reaction, so a group may be only a fragment of its pathway. Arrows are two-way because the pipeline did not curate directions.

1. L-ribulose-5-phosphate 4-epimerase, EC 5.1.3.4
   D-xylulose 5-phosphate(2-) ⇌ L-ribulose 5-phosphate(2-)  (intracellular)
   Genes: araD or MetaCyc_GHY8_1367_MONOMER

2. L-ribulose-5-phosphate 3-epimerase, EC 5.-.-.-, 5.1.3.1, 5.1.3.22
   L-xylulose 5-phosphate(2-) ⇌ L-ribulose 5-phosphate(2-)  (intracellular)
   Genes: SMON_RS06735 or MetaCyc_GHY8_1368_MONOMER

3. R07671, EC 2.7.1.69
   ascorbate + Protein N(pi)-phospho-L-histidine ⇌ Protein histidine + L-ascorbate-6-phosphate  (intracellular)
   Genes: SMON_RS05830 or SMON_RS05835 or SMON_RS05840 or SMON_RS06740 or SMON_RS06745 or SMON_RS06750

4. R07677, EC 3.1.1.-
   H2O + L-ascorbate-6-phosphate ⇌ H(+) + 3-dehydro-L-gulonate 6-phosphate  (intracellular)
   Genes: ulaG or MetaCyc_GHY8_1372_MONOMER

5. 3-dehydro-L-gulonate-6-phosphate carboxy-lyase, EC 4.1.1.85
   H(+) + 3-dehydro-L-gulonate 6-phosphate ⇌ L-xylulose 5-phosphate(2-) + CO(2)  (intracellular)

Genes: araD, MetaCyc_GHY8_1367_MONOMER, SMON_RS06735, MetaCyc_GHY8_1368_MONOMER, SMON_RS05830, SMON_RS05835, SMON_RS05840, SMON_RS06740, SMON_RS06745, SMON_RS06750, ulaG, MetaCyc_GHY8_1372_MONOMER

Subsystem: Ascorbate and aldarate metabolism